392828.3 (emmamglass/ProbioticsAndWomensHealth): Carbon fixation pathways in prokaryotes
Organism: Actinomadura chibensis
4 reactions and 14 genes.
The model file names no subsystems; reactions are grouped by the subsystem or pathway that their identifiers have in BiGG, VMH, KEGG or MetaCyc, so a group may be only a fragment of its pathway.
Identifiers like mbd:MEBOL_000911 are KEGG genes, often of other species, which seem to stand in for this genome's matching genes.

1. Propanoyl-Coa:Nadp+ 2-Oxidoreductase, Nucleus (rxn35427_c), EC 1.3.1.-, 1.3.1.84
   NADP + Propionyl-CoA <-> NADPH + H+ + Acrylyl-CoA  (cytosol)
   Genes: mbd:MEBOL_000911 or niy:FQ775_13560 or age:AA314_03269 or cii:CIMIT_11935

2. Succinyl-Coa:Malate Coa-Transferase (rxn00286_c), EC 2.8.3.-, 2.8.3.22
   Succinyl-CoA + L-Malate <-> Malyl-CoA + Succinate  (cytosol)
   Genes: app:CAP2UW1_2506 or app:CAP2UW1_2505

3. Mesaconyl-Coa C1,C4-Coa-Mutase (rxn16143_c), EC 2.8.3.-, 5.4.1.3
   Mesaconyl-CoA <-> (E)-3-carboxybut-2-enoyl-CoA  (cytosol)
   Genes: tcu:Tcur_4637

4. (3S)-citramalyl-CoA hydro-lyase (mesaconyl-C4-CoA-forming) (rxn16142_c), EC 4.2.1.153
   (E)-3-carboxybut-2-enoyl-CoA + H2O <-> L-Citramalyl-CoA  (cytosol)
   Genes: rok:RAK1035_0985 or sacg:FDZ84_33570 or rbu:PG1C_11190 or sphy:CHN51_00940 or mva:Mvan_0531 or bgp:BGL_1c14840 or nno:NONO_c28430

Genes: rok:RAK1035_0985, sacg:FDZ84_33570, rbu:PG1C_11190, sphy:CHN51_00940, mva:Mvan_0531, bgp:BGL_1c14840, nno:NONO_c28430, mbd:MEBOL_000911, niy:FQ775_13560, age:AA314_03269, cii:CIMIT_11935, app:CAP2UW1_2506, app:CAP2UW1_2505, tcu:Tcur_4637